Drug metabolism - other enzymes in Ruminococcus callidus ATCC 27760
Subsystem of 411473.3 (emmamglass/ProbioticsAndWomensHealth), a genome-scale metabolic model of Ruminococcus callidus ATCC 27760. It holds 8 reactions and 9 genes.
The model file names no subsystems; reactions are grouped by the subsystem or pathway that their identifiers have in BiGG, VMH, KEGG or MetaCyc, so a group may be only a fragment of its pathway.
Identifiers like ral:Rumal_2476 are KEGG genes, often of other species, which seem to stand in for this genome's matching genes.

1. 5'-deoxy-5-fluorocytidine aminohydrolase (rxn11749_c), EC 3.5.4.5
   5'-Deoxy-5-fluorocytidine + H2O + H+ ⇌ Doxifluridine + NH3  (cytosol)
   Genes: ral:Rumal_2476 or tsu:Tresu_0862 or ral:Rumal_0115

2. 6-Methylthiopurine 5'-Monophosphate Ribonucleotide:Diphosphate Phospho-D-Ribosyltransferase (rxn11766_c), EC 2.4.2.8
   6-Methylmercaptopurine + PRPP ⇌ 6-Methylthioinosine-5'-monophosphate + PPi + H+  (cytosol)
   Genes: rch:RUM_16250

3. 6-Thioinosine 5'-Monophosphate:Diphosphate Phospho-D-Ribosyltransferase (rxn11765_c), EC 2.4.2.8
   Mercaptopurine + PRPP ⇌ 6-Thioinosine 5'-monophosphate + PPi + H+  (cytosol)
   Genes: rch:RUM_16250

4. 6-thioinosine 5'-monophosphate:NAD+ oxidoreductase (rxn11768_c), EC 1.1.1.205
   NAD + 6-Thioinosine 5'-monophosphate + H2O ⇌ 6-Thioxanthine 5'-monophosphate + NADH + H+  (cytosol)
   Genes: psub:Pelsub_P0669 or rch:RUM_02120

5. 6-Thioxanthine 5'-Monophosphate:L-Glutamine Amido-Ligase (Amp-Forming) (rxn11772_c), EC 6.3.5.2
   H2O + ATP + L-Glutamine + 6-Thioxanthine 5'-monophosphate ⇌ 6-Thioguanosine monophosphate + PPi + AMP + L-Glutamate + 3 H+  (cytosol)
   Genes: ral:Rumal_1611

6. 6-Thioguanosine Monophosphate:Diphosphate Phospho-D-Ribosyltransferase (rxn11773_c), EC 2.4.2.8
   Thioguanine + PRPP ⇌ 6-Thioguanosine monophosphate + PPi + H+  (cytosol)
   Genes: rch:RUM_16250

7. 5-fluorouridine:phosphate alpha-D-ribosyltransferase (rxn11757_c), EC 2.4.2.3
   5-FU + Ribose 1-phosphate → 5-Fluorouridine + Phosphate  (cytosol)
   Genes: ccel:CCDG5_1308

8. ATP:5-fluorouridine 5'-phosphotransferase (rxn11760_c), EC 2.7.1.48
   ATP + 5-Fluorouridine ⇌ 5-Fluorouridine monophosphate + ADP + H+  (cytosol)
   Genes: rus:RBI_I00832